Cysteine and methionine metabolism in Clostridium thermocellum (strain ATCC 27405 / DSM 1237)
Subsystem of Path2Models BMID000000141509, a genome-scale metabolic model of Clostridium thermocellum (strain ATCC 27405 / DSM 1237). It holds 37 reactions and 49 genes.
The model assigns no subsystems; reactions are grouped by the KEGG pathway of their KEGG reaction, so a group may be only a fragment of its pathway. Arrows are two-way because the pipeline did not curate directions.

1. ATP:L-aspartate 4-phosphotransferase, EC 2.7.2.4
   ATP + L-aspartate(1-) <=> 4-phosphonato-L-aspartic acid(2-) + ADP  (intracellular)
   Genes: CTHE_RS07145 [Cthe_1375] or MetaCyc_GIW8_1431_MONOMER

2. L-Aspartate-4-semialdehyde:NADP+ oxidoreductase (phosphorylating), EC 1.2.1.11
   H(+) + 4-phosphonato-L-aspartic acid(2-) + NADPH <=> L-aspartate 4-semialdehyde + NADP(+) + phosphate  (intracellular)
   Genes: CTHE_RS04970 [Cthe_0961] or MetaCyc_GIW8_995_MONOMER

3. L-Homoserine:NAD+ oxidoreductase, EC 1.1.1.3
   H(+) + NADH(2-) + L-aspartate 4-semialdehyde <=> L-homoserine zwitterion + NAD(+)  (intracellular)
   Genes: CTHE_RS01500 [Cthe_0290] or CTHE_RS07150 [Cthe_1376]

4. L-homoserine:NADP+ oxidoreductase, EC 1.1.1.3
   H(+) + L-aspartate 4-semialdehyde + NADPH <=> L-homoserine zwitterion + NADP(+)  (intracellular)
   Genes: CTHE_RS01500 [Cthe_0290] or CTHE_RS07150 [Cthe_1376] or MetaCyc_GIW8_299_MONOMER or MetaCyc_GIW8_1432_MONOMER

5. Succinyl-CoA:L-homoserine O-succinyltransferase, EC 2.3.1.46
   CoA + O-succinyl-L-homoserinate(1-) <=> L-homoserine zwitterion + succinyl-CoA(5-)  (intracellular)
   Genes: metA [Cthe_1845]

6. Acetyl-CoA:L-homoserine O-acetyltransferase, EC 2.3.1.31
   CoA + O-acetyl-L-homoserine zwitterion <=> acetyl-CoA(4-) + L-homoserine zwitterion  (intracellular)

7. acetyl-CoA:L-serine O-acetyltransferase, EC 2.3.1.30
   CoA + O-acetyl-L-serine zwitterion <=> acetyl-CoA(4-) + L-serine  (intracellular)
   Genes: epsC [Cthe_2066] or MetaCyc_GIW8_2126_MONOMER

8. L-serine hydro-lyase (adding homocysteine; L-cystathionine-forming), EC 4.2.1.22
   H2O + L-cystathionine dizwitterion <=> homocysteine zwitterion + L-serine  (intracellular)
   Genes: MetaCyc_GIW8_1615_MONOMER

9. 5-Methyltetrahydrofolate:L-homocysteine S-methyltransferase, EC 2.1.1.13, 2.1.1.14
   L-methionine zwitterion + (6S)-5,6,7,8-tetrahydrofolate <=> homocysteine zwitterion + 5-methyltetrahydrofolate(2-)  (intracellular)
   Genes: CTHE_RS03355 [Cthe_0645] or MetaCyc_GIW8_666_MONOMER

10. L-cystathionine L-homocysteine-lyase (deaminating; pyruvate-forming), EC 4.4.1.8
   H2O + L-cystathionine dizwitterion <=> homocysteine zwitterion + NH4(+) + pyruvate  (intracellular)
   Genes: CTHE_RS08070 [Cthe_1559] or CTHE_RS14600 [Cthe_2800] or MetaCyc_GIW8_2901_MONOMER

11. S-Adenosyl-L-homocysteine hydrolase, EC 3.3.1.1
   S-adenosyl-L-homocysteine + H2O <=> homocysteine zwitterion + adenosine  (intracellular)
   Genes: CTHE_RS06245 [Cthe_1200] or MetaCyc_GIW8_1249_MONOMER

12. O4-succinyl-L-homoserine:hydrogen sulfide S-(3-amino-3-carboxypropyl)transferase, EC 2.5.1.-, 2.5.1.48, 4.2.99.9
   O-succinyl-L-homoserinate(1-) + hydrogen sulfide <=> homocysteine zwitterion + succinate(2-)  (intracellular)
   Genes: CTHE_RS14595 [Cthe_2799]

13. O-acetyl-L-homoserine acetate-lyase (L-homocysteine forming), EC 2.5.1.49
   H(+) + thioredoxin + trioxidosulfanidosulfate(1-) + O-acetyl-L-homoserine zwitterion <=> homocysteine zwitterion + thioredoxin disulfide + acetate + HSO(3)(-)  (intracellular)
   Genes: CTHE_RS14595 [Cthe_2799] or CTHE_RS08120 [Cthe_1569] or CTHE_RS09535 [Cthe_1842]

14. O3-acetyl-L-serine:hydrogen-sulfide 2-amino-2-carboxyethyltransferase, EC 2.5.1.47, 2.5.1.49, 2.5.1.65, 4.2.99.8
   acetate + L-cysteine zwitterion <=> O-acetyl-L-serine zwitterion + hydrogen sulfide  (intracellular)
   Genes: CTHE_RS08075 [Cthe_1560] or cysK [Cthe_1840] or MetaCyc_GIW8_1896_MONOMER

15. O3-Acetyl-L-serine acetate-lyase (adding hydrogen sulfide), EC 2.5.1.47, 2.5.1.48
   H(+) + S-sulfo-L-cysteine + acetate <=> trioxidosulfanidosulfate(1-) + O-acetyl-L-serine zwitterion  (intracellular)
   Genes: MetaCyc_GIW8_1896_MONOMER

16. L-Cysteine hydrogen-sulfide-lyase (deaminating; pyruvate-forming), EC 4.1.99.1, 4.4.1.1, 4.4.1.8
   H2O + L-cysteine zwitterion <=> H(+) + NH4(+) + pyruvate + hydrogen sulfide  (intracellular)
   Genes: CTHE_RS08070 [Cthe_1559] or CTHE_RS14600 [Cthe_2800] or MetaCyc_GIW8_1614_MONOMER

17. O-acetyl-L-homoserine:hydrogen sulfide S-(3-amino-3-carboxypropyl)transferase, EC 2.5.1.49, 4.2.99.10, 4.2.99.8
   O-acetyl-L-homoserine zwitterion + hydrogen sulfide <=> homocysteine zwitterion + acetate  (intracellular)
   Genes: CTHE_RS08120 [Cthe_1569] or CTHE_RS09535 [Cthe_1842] or CTHE_RS14595 [Cthe_2799] or MetaCyc_GIW8_1624_MONOMER or MetaCyc_GIW8_1898_MONOMER

18. O-Acetyl-L-homoserine succinate-lyase (adding cysteine), EC 2.5.1.48, 2.5.1.49, 4.2.99.9
   H(+) + acetate + L-cystathionine dizwitterion <=> L-cysteine zwitterion + O-acetyl-L-homoserine zwitterion  (intracellular)
   Genes: CTHE_RS14595 [Cthe_2799]

19. L-cysteine:2-oxoglutarate aminotransferase, EC 2.6.1.1
   2-oxoglutarate + L-cysteine zwitterion <=> 3-mercaptopyruvate + glutamate(1-)  (intracellular)
   Genes: CTHE_RS03005 [Cthe_0580] or CTHE_RS03920 [Cthe_0755]

20. 3-Mercaptolactate:NAD+ oxidoreductase, EC 1.1.1.27
   H(+) + NADH(2-) + 3-mercaptopyruvate <=> NAD(+) + 3-Mercaptolactate  (intracellular)
   Genes: CTHE_RS05465 [Cthe_1053]

21. L-Cysteine:2-oxoglutarate aminotransferase, EC 2.6.1.1, 2.6.1.3
   2-oxoglutarate + L-cysteine zwitterion <=> 3-mercaptopyruvate + L-glutamate  (intracellular)
   Genes: CTHE_RS03005 [Cthe_0580] or CTHE_RS03920 [Cthe_0755]

22. L-cysteate:2-oxoglutarate aminotransferase, EC 2.6.1.1
   2-oxoglutarate + L-cysteate(1-) <=> 3-sulfonatopyruvate(2-) + L-glutamate  (intracellular)
   Genes: CTHE_RS03005 [Cthe_0580] or CTHE_RS03920 [Cthe_0755] or MetaCyc_GIW8_598_MONOMER or MetaCyc_GIW8_784_MONOMER

23. 3-sulfino-L-alanine:2-oxoglutarate aminotransferase, EC 2.6.1.-, 2.6.1.1
   2-oxoglutarate + 3-sulfino-L-alanine <=> 3-sulfinyl-pyruvate + L-glutamate  (intracellular)
   Genes: CTHE_RS03005 [Cthe_0580] or CTHE_RS03920 [Cthe_0755]

24. O-Succinyl-L-homoserine succinate-lyase (adding cysteine), EC 2.5.1.48, 4.2.99.9
   H(+) + succinate(2-) + L-cystathionine dizwitterion <=> L-cysteine zwitterion + O-succinyl-L-homoserinate(1-)  (intracellular)
   Genes: CTHE_RS14595 [Cthe_2799] or MetaCyc_GIW8_2901_MONOMER

25. L-cystathionine cysteine-lyase (deaminating; 2-oxobutanoate-forming), EC 4.4.1.1
   H2O + L-cystathionine dizwitterion <=> NH4(+) + 2-oxobutanoate + L-cysteine zwitterion  (intracellular)
   Genes: MetaCyc_GIW8_1614_MONOMER

26. O-Succinyl-L-homoserine succinate-lyase (deaminating; 2-oxobutanoate-forming), EC 2.5.1.48, 4.2.99.9
   H(+) + H2O + O-succinyl-L-homoserinate(1-) <=> 2 H(+) + NH4(+) + 2-oxobutanoate + succinate(2-)  (intracellular)
   Genes: CTHE_RS14595 [Cthe_2799] or MetaCyc_GIW8_2901_MONOMER

27. L-Cystine L-Cysteine-lyase (deaminating), EC 4.4.1.1, 4.4.1.8
   H2O + L-cystine zwitterion <=> NH4(+) + pyruvate + 3-disulfanyl-L-alanine zwitterion  (intracellular)
   Genes: CTHE_RS08070 [Cthe_1559] or CTHE_RS14600 [Cthe_2800]

28. S-Adenosyl-L-methionine:L-homocysteine S-methyltransferase, EC 2.1.1.-, 2.1.1.10
   H(+) + S-adenosyl-L-homocysteine + L-methionine zwitterion <=> homocysteine zwitterion + S-adenosyl-L-methionine  (intracellular)
   Genes: CTHE_RS03355 [Cthe_0645]

29. S-adenosyl-L-methionine carboxy-lyase [(5-deoxy-5-adenosyl)(3-aminopropyl)methylsulfonium-forming], EC 4.1.1.50
   H(+) + S-adenosyl-L-methionine <=> CO(2) + S-adenosylmethioninaminium  (intracellular)
   Genes: speD [Cthe_0715] or MetaCyc_GIW8_742_MONOMER

30. S-adenosylmethioninamine:putrescine 3-aminopropyltransferase, EC 2.5.1.16
   H(+) + spermidine(3+) + 5'-S-methyl-5'-thioadenosine <=> putrescine + S-adenosylmethioninaminium  (intracellular)
   Genes: speE [Cthe_0694] or MetaCyc_GIW8_720_MONOMER

31. S-adenosylmethioninamine:spermidine 3-aminopropyltransferase, EC 2.5.1.16, 2.5.1.22
   H(+) + 5'-S-methyl-5'-thioadenosine + spermine(4+) <=> spermidine(3+) + S-adenosylmethioninaminium  (intracellular)
   Genes: speE [Cthe_0694]

32. ATP:L-methionine S-adenosyltransferase, EC 2.5.1.6
   H2O + ATP + L-methionine zwitterion <=> diphosphate(3-) + S-adenosyl-L-methionine + phosphate  (intracellular)
   Genes: metK [Cthe_2251] or MetaCyc_GIW8_2318_MONOMER

33. S-Adenosyl-L-methionine:DNA (cytosine-5-)-methyltransferase, EC 2.1.1.37
   H(+) + a DNA 5-methylcytosine + S-adenosyl-L-homocysteine <=> DNA-Cytosines + S-adenosyl-L-methionine  (intracellular)
   Genes: CTHE_RS08940 [Cthe_1728] or CTHE_RS09060 [Cthe_1749] or CTHE_RS12075 [Cthe_2320] or MetaCyc_GIW8_1780_MONOMER or MetaCyc_GIW8_1804_MONOMER or MetaCyc_GIW8_2392_MONOMER

34. Trimethylaminoacetate:L-homosysteine S-methyltransferase, EC 2.1.1.5
   homocysteine zwitterion + betaine <=> N,N-dimethylglycine zwitterion + L-methionine zwitterion  (intracellular)
   Genes: CTHE_RS03355 [Cthe_0645]

35. 5-Methyltetrahydropteroyltri-L-glutamate:L-homocysteine S-methyltransferase, EC 2.1.1.14
   homocysteine zwitterion + 5-methyltetrahydropteroyltri-L-glutamate(4-) <=> tetrahydropteroyltri-L-glutamate(4-) + L-methionine zwitterion  (intracellular)
   Genes: CTHE_RS03355 [Cthe_0645]

36. 5-Methylthio-5-deoxy-D-ribose-1-phosphate ketol-isomerase, EC 5.3.1.23
   S-methyl-5-thio-alpha-D-ribose 1-phosphate(2-) <=> S-methyl-5-thio-D-ribulose 1-phosphate(2-)  (intracellular)
   Genes: mtnA [Cthe_0621] or MetaCyc_GIW8_640_MONOMER

37. S-methyl-5'-thioadenosine:phosphate S-methyl-5-thio-alpha-D-ribosyl-transferase, EC 2.4.2.28
   adenine + S-methyl-5-thio-alpha-D-ribose 1-phosphate(2-) <=> 5'-S-methyl-5'-thioadenosine + phosphate  (intracellular)
   Genes: CTHE_RS03230 [Cthe_0622] or MetaCyc_GIW8_641_MONOMER